gamma-butyrobetaine degradation I in Escherichia coli str. K-12 substr. MG1655
Subsystem of iML1515_bdo_production (SystemsBioinformatics/CatProductsAnalysis), a genome-scale metabolic model of Escherichia coli str. K-12 substr. MG1655. It holds 1 reaction.
The model file names no subsystems; reactions are grouped by the subsystem or pathway that their identifiers have in BiGG, VMH, KEGG or MetaCyc, so a group may be only a fragment of its pathway.

Boundary reactions, extracellular space, leaves the system: Gamma-butyrobetaine.